One subsystem of AGORA2 Salmonella enterica subsp enterica serovar Typhimurium str STm3, a genome-scale metabolic model of Salmonella enterica subsp enterica serovar Typhimurium str STm3, version 2.01: 30 reactions and 33 genes.

- D-Arabinose 5-phosphate + H2O + Phosphoenolpyruvate ⇌ 3-Deoxy-D-manno-octulosonate 8-phosphate + phosphate in the cytosol. 3-deoxy-D-manno-octulosonic-acid 8-phosphate synthease, reversible (EC 2.5.1.55), encoded by B573_RS36290.
- H2O + 3-Deoxy-D-manno-octulosonate 8-phosphate → 3-Deoxy-D-manno-2-octulosonate + phosphate in the cytosol. 3-deoxy-manno-octulosonate-8-phosphatase (EC 3.1.3.45), encoded by WP_000030034.1 or B573_RS47190.
- CTP + 3-Deoxy-D-manno-2-octulosonate → CMP-3-deoxy-D-manno-octulosonate + Diphosphate in the cytosol. 3-deoxy-manno-octulosonate cytidylyltransferase (EC 2.7.7.38), encoded by (WP_000011576.1 or B573_RS28945) or (WP_000922422.1 or B573_RS32180).
- CMP-3-deoxy-D-manno-octulosonate + KDO-lipid IV(A) ⇌ CMP + H+ + KDO(2)-lipid IV(A) in the cytosol. 3-deoxy-D-manno-octulosonic acid transferase (EC 2.4.99.13), no gene assigned.
- Dodecanoyl-ACP (n-C12:0ACP) + KDO(2)-lipid IV(A) → acyl carrier protein + KDO(2)-lipid IV(A) with laurate in the cytosol. Endotoxin Synthesis (lauroyl transferase) (EC 2.3.1.-), encoded by B573_RS39255 or B573_RS43100 or WP_000163973.1 or B573_RS37475.
- KDO(2)-lipid IV(A) with laurate + Myristoyl-ACP (n-C14:0ACP) → acyl carrier protein + KDO(2)-lipid (A) in the cytosol. Endotoxin Synthesis (myristoyl transferase) (EC 2.3.1.-), encoded by WP_001738321.1.
- ADP-L-glycero-D-manno-heptose + KDO(2)-lipid (A) → ADP + H+ + heptosyl-kdo2-lipidA in the cytosol. heptosyltransferase I (LPS core synthesis) (EC 2.4.1.-), encoded by B573_RS41465.
- ADP-L-glycero-D-manno-heptose + heptosyl-kdo2-lipidA → ADP + H+ + heptosyl-heptosyl-kdo2-lipidA in the cytosol. heptosyltransferase II (LPS core synthesis) (EC 2.4.1.-), encoded by B573_RS41470.
- ATP + heptosyl-heptosyl-kdo2-lipidA → ADP + H+ + phospho-heptosyl-heptosyl-kdo2-lipidA in the cytosol. LPS heptose kinase I (LPS core synthesis) (EC 2.7.1.166), encoded by B573_RS41420.
- ADP-L-glycero-D-manno-heptose + phospho-heptosyl-heptosyl-kdo2-lipidA → ADP + H+ + heptosyl-phospho-heptosyl-heptosyl-kdo2-lipidA in the cytosol. heptosyltransferase III (LPS core synthesis) (EC 2.4.1.-), encoded by B573_RS41410.
- ATP + heptosyl-phospho-heptosyl-heptosyl-kdo2-lipidA → ADP + H+ + phospho-heptosyl-phospho-heptosyl-heptosyl-kdo2-lipidA in the cytosol. LPS heptose kinase II (LPS core synthesis) (EC 2.7.1.167), encoded by B573_RS41445.
- CMP-3-deoxy-D-manno-octulosonate + phospho-heptosyl-phospho-heptosyl-heptosyl-kdo2-lipidA → CMP + H+ + kdo-phospho-heptosyl-phospho-heptosyl-heptosyl-kdo2-lipidA in the cytosol. 3-deoxy-D-manno-octulosonic acid transferase III (LPS core biosynthesis) (EC 2.4.99.12), encoded by B573_RS41450.
- dTDP-L-rhamnose + kdo-phospho-heptosyl-phospho-heptosyl-heptosyl-kdo2-lipidA → dTDP + H+ + inner core oligosaccharide lipid A (E coli) in the cytosol. rhamnosyltransferase I (LPS core biosynthesis) (EC 2.4.1.-), no gene assigned.
- inner core oligosaccharide lipid A (E coli) + UDPglucose → glucosyl-inner core oligosaccharide lipid A + H+ + UDP in the cytosol. glucosyltransferase I (LPS core synthesis) (EC 2.4.1.-), encoded by B573_RS41415.
- glucosyl-inner core oligosaccharide lipid A + UDPglucose → galactosyl-glucosyl-inner core oligosaccharide lipid A + H+ + UDP in the cytosol. galactosyltransferase I (LPS core synthesis) (EC 2.4.1.-), encoded by B573_RS41430.
- galactosyl-glucosyl-inner core oligosaccharide lipid A + UDPglucose → glucosyl-galactosyl-glucosyl-inner core oligosaccharide lipid A + H+ + UDP in the cytosol. glucosyltransferase II (LPS core synthesis) (EC 2.4.1.-), no gene assigned.
- glucosyl-galactosyl-glucosyl-inner core oligosaccharide lipid A + UDPglucose → glucosyl-glucosyl-galactosyl-glucosyl-inner core oligosaccharide lipid A + H+ + UDP in the cytosol. glucosyltransferase III (LPS core synthesis) (EC 2.4.1.-), no gene assigned.
- ADP-L-glycero-D-manno-heptose + glucosyl-glucosyl-galactosyl-glucosyl-inner core oligosaccharide lipid A → ADP + core oligosaccharide lipid A + H+ in the cytosol. heptosyltransferase IV (LPS core synthesis) (EC 2.4.1.56), encoded by B573_RS41455.
- CMP-3-deoxy-D-manno-octulosonate + 2,3,23-Tetrakis(beta-hydroxymyristoyl)-D-glucosaminyl-1,6-beta-D-glucosamine 1,4-bisphosphate → CMP + H+ + KDO-lipid IV(A) in the cytosol. 3-deoxy-D-manno-octulosonic acid transferase (EC 2.4.99.12), no gene assigned.
- Sedoheptulose 7-phosphate ⇌ D-Glycero-D-manno-heptose 7-phosphate in the cytosol. sedoheptulose 7-phosphate isomerase (reversible) (EC 5.3.1.-), no gene assigned.
- ATP + D-Glycero-D-manno-heptose 7-phosphate → ADP + D-Glycero-D-manno-heptose 1,7-bisphosphate + H+ in the cytosol. D-glycero-D-manno-heptose 7-phosphate kinase (EC 2.7.1.167, 2.7.7.70), no gene assigned.
- D-Glycero-D-manno-heptose 1,7-bisphosphate + H2O → D-Glycero-D-manno-heptose 1-phosphate + phosphate in the cytosol. D-glycero-D-manno-heptose 1,7-bisphosphate phosphatase (EC 3.1.3.82, 3.1.3.83), encoded by B573_RS32050.
- ATP + D-Glycero-D-manno-heptose 1-phosphate + H+ → ADP-D-glycero-D-manno-heptose + Diphosphate in the cytosol. D-glycero-D-manno-hepose 1-phosphate adenyltransferase (EC 2.7.1.167, 2.7.7.70), no gene assigned.
- ADP-D-glycero-D-manno-heptose → ADP-L-glycero-D-manno-heptose in the cytosol. ADP-D-glycero-D-manno-heptose epimerase (EC 5.1.3.20), encoded by B573_RS41475 or WP_000525751.1.
- dTDP-4-dehydro-6-deoxy-L-mannose(2-) + H+ + NADPH ⇌ dTDP-L-rhamnose + NADP+ in the cytosol. dTDP-4-dehydrorhamnose reductase, reversible (EC 1.1.1.133), encoded by B573_RS40025 or B573_RS40025.
- H2O + UDP-3-O-(3-hydroxytetradecanoyl)-N-acetylglucosamine → Acetate + UDP-3-O-(3-hydroxytetradecanoyl)-D-glucosamine in the cytosol. UDP-3-O-acetylglucosamine deacetylase (EC 3.5.1.108), encoded by WP_000595487.1 or B573_RS32620.
- (R)-3-Hydroxytetradecanoyl-[acyl-carrier protein] + UDP-3-O-(3-hydroxytetradecanoyl)-D-glucosamine → acyl carrier protein + H+ + UDP-2,3-bis(3-hydroxytetradecanoyl)glucosamine in the cytosol. UDP-3-O-(3-hydroxymyristoyl)glucosamine acyltransferase (EC 2.3.1.191), encoded by B573_RS32160.
- 2,3-Bis(3-hydroxytetradecanoyl)-beta-D-glucosaminyl 1-phosphate + UDP-2,3-bis(3-hydroxytetradecanoyl)glucosamine → H+ + Lipid A Disaccharide + UDP in the cytosol. Lipid A disaccaride synthase (EC 2.4.1.182), encoded by WP_000741212.1 or B573_RS32145.
- ATP + Lipid A Disaccharide → ADP + H+ + 2,3,23-Tetrakis(beta-hydroxymyristoyl)-D-glucosaminyl-1,6-beta-D-glucosamine 1,4-bisphosphate in the cytosol. Tetraacyldisaccharide 4kinase (EC 2.7.1.130), encoded by WP_000561681.1 or B573_RS28930.
- H2O + UDP-2,3-bis(3-hydroxytetradecanoyl)glucosamine → 2 H+ + 2,3-Bis(3-hydroxytetradecanoyl)-beta-D-glucosaminyl 1-phosphate + UMP in the cytosol. UDP-sugar hydrolase (EC 3.6.1.45), encoded by B573_RS30090.

Subsystem: Lipopolysaccharide biosynthesis